Anaplerotic Reactions in an organism or community that the file does not name
Subsystem of 132 (SBRG/bigg_models), a genome-scale metabolic model of an organism or community that the file does not name. It holds 8 reactions and 10 genes.

reaction | equation | compartment | EC | gene rule | PMID
ICL: Isocitrate lyase | Isocitrate -> Glyoxylate + Succinate | cytosol | 4.1.3.1 | ECED1_4722 | -
MALS: Malate synthase | Glyoxylate + H2O + Acetyl-CoA -> L-Malate + H+ + CoA | cytosol | 2.3.3.9 | ECED1_4721 or ECED1_3618 | -
ME1: Malic enzyme (NAD) | NAD+ + L-Malate -> NADH + CO2 + Pyruvate | cytosol | 1.1.1.38, 1.1.1.39 | ECED1_1632 | -
ME2: Malic enzyme (NADP) | NADP+ + L-Malate -> NADPH + Pyruvate + CO2 | cytosol | 1.1.1.40 | ECED1_2896 | -
PPA: Inorganic diphosphatase | Diphosphate + H2O -> H+ + 2 Phosphate | cytosol | 3.6.1.1 | ECED1_3200 or ECED1_5082 or ECED1_2926 | -
PPA2: Inorganic triphosphatase | H2O + Inorganic triphosphate -> H+ + Phosphate + Diphosphate | cytosol | 3.6.1.25 | ECED1_2926 or ECED1_3200 | -
PPC: Phosphoenolpyruvate carboxylase | Phosphoenolpyruvate + H2O + CO2 -> H+ + Phosphate + Oxaloacetate | cytosol | 4.1.1.31 | ECED1_4661 | -
PPCK: Phosphoenolpyruvate carboxykinase | ATP + Oxaloacetate -> ADP + Phosphoenolpyruvate + CO2 | cytosol | 4.1.1.49 | ECED1_4063 | -